One subsystem of Lactobacillus iners LactinV 03V1-b (Tjmoutinho/Lactobacillus), a genome-scale metabolic model of Lactobacillus iners: 4 reactions and 1 gene.
The model file names no subsystems; reactions are grouped by the subsystem or pathway that their identifiers have in BiGG, VMH, KEGG or MetaCyc, so a group may be only a fragment of its pathway.

1. chenodeoxycholoyltaurine amidohydrolase, EC 3.5.1.24, 3.5.1.74
   H2O + Taurochenodeoxycholate ⇌ Taurine + Chenodiol  (cytosol)
   Genes: 879298_._3_._peg_._9

2. Taurocholate amidohydrolase, EC 3.5.1.24
   H2O + Taurocholate ⇌ Taurine + Cholate  (cytosol)
   Genes: 879298_._3_._peg_._9

3. Glycocholate amidohydrolase, EC 3.5.1.24
   H2O + Glycocholate ⇌ Glycine + Cholate  (cytosol)
   Genes: 879298_._3_._peg_._9

4. Glycochenodeoxycholate amidohydrolase, EC 3.5.1.24
   H2O + Glycochenodeoxycholate ⇌ Glycine + Chenodiol  (cytosol)
   Genes: 879298_._3_._peg_._9

Subsystem: Primary bile acid biosynthesis